Carbon metabolism - Rathayibacter tritici
KEGG pathway rtn01200
Organism: Rathayibacter tritici (Prokaryotes > Bacteria > Actinomycetota > Rathayibacter)
Derived from the reference map by orthology, which does not show that the pathway is active here.
Only part of this genome's gene assignments is listed here.
Class: Pathway map

[Pentose phosphate pathway (Pentose phosphate cycle) (module M00004, complete in this genome)]
1. beta-D-Glucose 6-phosphate => D-Glucono-1,5-lactone 6-phosphate. beta-D-Glucose 6-phosphate + NADP+ <=> D-Glucono-1,5-lactone 6-phosphate + NADPH + H+ (R02736, EC 1.1.1.363, 1.1.1.49). Catalysed by glucose-6-phosphate 1-dehydrogenase: A6122_0903, A6122_1094, A6122_1249, A6122_2892. Alternatively: beta-D-Glucose 6-phosphate + NAD+ <=> D-Glucono-1,5-lactone 6-phosphate + NADH + H+ (R10907, EC 1.1.1.363). Catalysed by glucose-6-phosphate 1-dehydrogenase: A6122_0903, A6122_1094, A6122_1249, A6122_2892.
2. D-Glucono-1,5-lactone 6-phosphate => 6-Phospho-D-gluconate. D-Glucono-1,5-lactone 6-phosphate + H2O <=> 6-Phospho-D-gluconate (R02035, EC 3.1.1.31). Catalysed by 6-phosphogluconolactonase: A6122_1247.
3. 6-Phospho-D-gluconate => D-Ribulose 5-phosphate. 6-Phospho-D-gluconate + NADP+ <=> D-Ribulose 5-phosphate + CO2 + NADPH + H+ (R01528, EC 1.1.1.44). Catalysed by 6-phosphogluconate dehydrogenase: A6122_0809. Alternatively: 6-Phospho-D-gluconate + NAD+ <=> D-Ribulose 5-phosphate + CO2 + NADH + H+ (R10221, EC 1.1.1.343). Catalysed by 6-phosphogluconate dehydrogenase: A6122_0809.
4. D-Ribulose 5-phosphate <=> D-Xylulose 5-phosphate (R01529, EC 5.1.3.1). Catalysed by ribulose-phosphate 3-epimerase: A6122_1205.
5. From the product of step 3: D-Ribulose 5-phosphate <=> D-Ribose 5-phosphate. D-Ribose 5-phosphate <=> D-Ribulose 5-phosphate (R01056, EC 5.3.1.6). Catalysed by ribose 5-phosphate isomerase B: A6122_1420.
6. D-Ribose 5-phosphate + D-Xylulose 5-phosphate <=> Sedoheptulose 7-phosphate + D-Glyceraldehyde 3-phosphate. Sedoheptulose 7-phosphate + D-Glyceraldehyde 3-phosphate <=> D-Ribose 5-phosphate + D-Xylulose 5-phosphate (R01641, EC 2.2.1.1). Catalysed by transketolase: A6122_1252.
7. Sedoheptulose 7-phosphate + D-Glyceraldehyde 3-phosphate <=> D-Erythrose 4-phosphate + D-Fructose 6-phosphate (R08575, EC 2.2.1.2). Catalysed by transaldolase: A6122_1251.
8. D-Erythrose 4-phosphate + D-Xylulose 5-phosphate <=> D-Fructose 6-phosphate + D-Glyceraldehyde 3-phosphate. D-Fructose 6-phosphate + D-Glyceraldehyde 3-phosphate <=> D-Erythrose 4-phosphate + D-Xylulose 5-phosphate (R01067, EC 2.2.1.1). Catalysed by transketolase: A6122_1252.
9. D-Fructose 6-phosphate <=> alpha-D-Glucose 6-phosphate. alpha-D-Glucose 6-phosphate <=> D-Fructose 6-phosphate (R13199, EC 5.3.1.9). Catalysed by glucose-6-phosphate isomerase: A6122_1250.
10. alpha-D-Glucose 6-phosphate <=> beta-D-Glucose 6-phosphate (R02739, EC 5.3.1.9). Catalysed by glucose-6-phosphate isomerase: A6122_1250.

[Citrate cycle (TCA cycle, Krebs cycle) (module M00009, complete in this genome)]
1. Acetyl-CoA + Oxaloacetate <=> Citrate. Citrate + CoA <=> Acetyl-CoA + H2O + Oxaloacetate (R00351, EC 2.3.3.1, 2.3.3.5). Catalysed by citrate synthase: A6122_1774; 2-methylcitrate synthase: A6122_1423.
2. Citrate => Isocitrate. Citrate <=> cis-Aconitate + H2O (R01325, EC 4.2.1.3). Catalysed by aconitate hydratase A / 2-methylisocitrate dehydratase: A6122_1359. Then: Isocitrate <=> cis-Aconitate + H2O (R01900, EC 4.2.1.3). Catalysed by aconitate hydratase A / 2-methylisocitrate dehydratase: A6122_1359. Alternatively: Citrate <=> Isocitrate (R01324, EC 4.2.1.3). Catalysed by aconitate hydratase A / 2-methylisocitrate dehydratase: A6122_1359.
3. Isocitrate => 2-Oxoglutarate. Isocitrate + NADP+ <=> Oxalosuccinate + NADPH + H+ (R01899, EC 1.1.1.42). Catalysed by isocitrate dehydrogenase: A6122_0691. Then: Oxalosuccinate <=> 2-Oxoglutarate + CO2 (R00268, EC 1.1.1.42). Catalysed by isocitrate dehydrogenase: A6122_0691. Alternatively: Isocitrate + NADP+ <=> 2-Oxoglutarate + CO2 + NADPH + H+ (R00267, EC 1.1.1.42). Catalysed by isocitrate dehydrogenase: A6122_0691.
4. 2-Oxoglutarate + Enzyme N6-(lipoyl)lysine => [Dihydrolipoyllysine-residue succinyltransferase] S-succinyldihydrolipoyllysine. 2-Oxoglutarate + Thiamin diphosphate <=> 3-Carboxy-1-hydroxypropyl-ThPP + CO2 (R00621, EC 1.2.4.2). Catalysed by multifunctional 2-oxoglutarate metabolism enzyme: A6122_1876. Then: 3-Carboxy-1-hydroxypropyl-ThPP + Enzyme N6-(lipoyl)lysine <=> [Dihydrolipoyllysine-residue succinyltransferase] S-succinyldihydrolipoyllysine + Thiamin diphosphate (R03316, EC 1.2.4.2). Catalysed by multifunctional 2-oxoglutarate metabolism enzyme: A6122_1876. Alternatively: 2-Oxoglutarate + Enzyme N6-(lipoyl)lysine <=> [Dihydrolipoyllysine-residue succinyltransferase] S-succinyldihydrolipoyllysine + CO2 (R01700, EC 1.2.4.2). Catalysed by multifunctional 2-oxoglutarate metabolism enzyme: A6122_1876.
5. [Dihydrolipoyllysine-residue succinyltransferase] S-succinyldihydrolipoyllysine => Succinyl-CoA + Enzyme N6-(dihydrolipoyl)lysine. Succinyl-CoA + Enzyme N6-(dihydrolipoyl)lysine <=> CoA + [Dihydrolipoyllysine-residue succinyltransferase] S-succinyldihydrolipoyllysine (R02570, EC 2.3.1.61). Catalysed by multifunctional 2-oxoglutarate metabolism enzyme: A6122_1876.
6. Enzyme N6-(dihydrolipoyl)lysine => Enzyme N6-(lipoyl)lysine. Enzyme N6-(dihydrolipoyl)lysine + NAD+ <=> Enzyme N6-(lipoyl)lysine + NADH + H+ (R07618, EC 1.8.1.4). Catalysed by dihydrolipoyl dehydrogenase: A6122_0163, A6122_1376.
7. Succinyl-CoA <=> Succinate. ATP + Succinate + CoA <=> ADP + Orthophosphate + Succinyl-CoA (R00405, EC 6.2.1.5). Catalysed by succinyl-CoA synthetase alpha subunit: A6122_0670; succinyl-CoA synthetase beta subunit: A6122_0669.
8. Succinate <=> Fumarate. Quinone + Succinate <=> Hydroquinone + Fumarate (R02164, EC 1.3.5.1). Catalysed by succinate dehydrogenase flavoprotein subunit: A6122_1970; succinate dehydrogenase iron-sulfur subunit: A6122_1971; succinate dehydrogenase cytochrome b subunit: A6122_1968; succinate dehydrogenase membrane anchor subunit: A6122_1969.
9. Fumarate <=> (S)-Malate. (S)-Malate <=> Fumarate + H2O (R01082, EC 4.2.1.2). Catalysed by fumarate hydratase, class II: A6122_1826.
10. (S)-Malate => Oxaloacetate. (S)-Malate + NAD+ <=> Oxaloacetate + NADH + H+ (R00342, EC 1.1.1.37). Catalysed by malate dehydrogenase: A6122_2499. Alternatively: (S)-Malate + Quinone <=> Oxaloacetate + Hydroquinone (R00361, EC 1.1.5.4). Catalysed by malate dehydrogenase (quinone): A6122_2161.

[Methylcitrate cycle (module M00982, complete in this genome)]
1. Oxaloacetate + Propanoyl-CoA <=> 2-Methylcitrate. 2-Methylcitrate + CoA <=> Propanoyl-CoA + Oxaloacetate + H2O (R00931, EC 2.3.3.5). Catalysed by 2-methylcitrate synthase: A6122_1423.
2. 2-Methylcitrate => 2-Methyl-trans-aconitate. Reaction R11263.
3. 2-Methyl-trans-aconitate => (Z)-But-2-ene-1,2,3-tricarboxylate. Reaction R11264.
  Alternative to steps 2-3: 2-Methylcitrate => (Z)-But-2-ene-1,2,3-tricarboxylate. 2-Methylcitrate <=> (Z)-But-2-ene-1,2,3-tricarboxylate + H2O (R04424, EC 4.2.1.79). Catalysed by 2-methylcitrate dehydratase: A6122_0295.
4. (Z)-But-2-ene-1,2,3-tricarboxylate <=> (2S,3R)-3-Hydroxybutane-1,2,3-tricarboxylate. (2S,3R)-3-Hydroxybutane-1,2,3-tricarboxylate <=> (Z)-But-2-ene-1,2,3-tricarboxylate + H2O (R04425, EC 4.2.1.99). Catalysed by aconitate hydratase A / 2-methylisocitrate dehydratase: A6122_1359.
5. (2S,3R)-3-Hydroxybutane-1,2,3-tricarboxylate <=> Succinate. (2S,3R)-3-Hydroxybutane-1,2,3-tricarboxylate <=> Pyruvate + Succinate (R00409, EC 4.1.3.30). Catalysed by methylisocitrate lyase: A6122_1424.
6. Succinate <=> Fumarate. Reaction R02164 (A6122_1970, A6122_1971, A6122_1968, A6122_1969), as in step 8 of module M00009.
7. Fumarate <=> (S)-Malate. Reaction R01082 (A6122_1826), as in step 9 of module M00009.
8. (S)-Malate => Oxaloacetate. Reaction R00342 (A6122_2499), as in step 10 of module M00009. Alternatively: Reaction R00361 (A6122_2161), as in step 10 of module M00009.

[Glycine cleavage system (module M00621, complete in this genome)]
1. Glycine + Lipoylprotein <=> [Protein]-S8-aminomethyldihydrolipoyllysine + CO2 (R03425, EC 1.4.4.2). Catalysed by glycine cleavage system P protein (glycine dehydrogenase): A6122_1789.
2. [Protein]-S8-aminomethyldihydrolipoyllysine + Tetrahydrofolate <=> Dihydrolipoylprotein + 5,10-Methylenetetrahydrofolate + Ammonia (R04125, EC 2.1.2.10). Catalysed by glycine cleavage system T protein (aminomethyltransferase): A6122_1791.
3. Dihydrolipoylprotein => Lipoylprotein. Dihydrolipoylprotein + NAD+ <=> Lipoylprotein + NADH + H+ (R03815, EC 1.8.1.4). Catalysed by dihydrolipoyl dehydrogenase: A6122_0163, A6122_1376.
4. From the substrate of step 2: Glycine + Tetrahydrofolate => Ammonia + 5,10-Methylenetetrahydrofolate. Glycine + Tetrahydrofolate + NAD+ <=> 5,10-Methylenetetrahydrofolate + Ammonia + CO2 + NADH + H+ (R01221, EC 1.4.1.27). Catalysed by glycine cleavage system P protein (glycine dehydrogenase): A6122_1789; dihydrolipoyl dehydrogenase: A6122_0163, A6122_1376; glycine cleavage system T protein (aminomethyltransferase): A6122_1791; glycine cleavage system H protein: A6122_1790.

[Serine biosynthesis, glycerate-3P => serine (module M00020, complete in this genome)]
1. 3-Phospho-D-glycerate => 3-Phosphonooxypyruvate. 3-Phospho-D-glycerate + NAD+ <=> 3-Phosphonooxypyruvate + NADH + H+ (R01513, EC 1.1.1.95). Catalysed by D-3-phosphoglycerate dehydrogenase / 2-oxoglutarate reductase: A6122_0916.
2. 3-Phosphonooxypyruvate => O-Phospho-L-serine. O-Phospho-L-serine + 2-Oxoglutarate <=> 3-Phosphonooxypyruvate + L-Glutamate (R04173, EC 2.6.1.52). Catalysed by phosphoserine aminotransferase: A6122_0754.
3. O-Phospho-L-serine => L-Serine. O-Phospho-L-serine + H2O <=> L-Serine + Orthophosphate (R00582, EC 3.1.3.3). Catalysed by phosphoserine phosphatase: A6122_1266.

[Cysteine biosynthesis, serine => cysteine (module M00021, complete in this genome)]
1. L-Serine => O-Acetyl-L-serine. L-Serine + Acetyl-CoA <=> O-Acetyl-L-serine + CoA (R00586, EC 2.3.1.30). Catalysed by serine O-acetyltransferase: A6122_2387.
2. O-Acetyl-L-serine + Hydrogen sulfide => L-Cysteine. O-Acetyl-L-serine + Hydrogen sulfide <=> L-Cysteine + Acetate (R00897, EC 2.5.1.47). Catalysed by cysteine synthase: A6122_2388.

[Phosphate acetyltransferase-acetate kinase pathway, acetyl-CoA => acetate (module M00579, complete in this genome)]
1. Acetyl-CoA <=> Acetyl phosphate. Acetyl-CoA + Orthophosphate <=> CoA + Acetyl phosphate (R00230, EC 2.3.1.8). Catalysed by phosphate acetyltransferase: A6122_2173.
2. Acetyl phosphate <=> Acetate. ATP + Acetate <=> ADP + Acetyl phosphate (R00315, EC 2.7.2.1). Catalysed by acetate kinase: A6122_2172.

[Glycolysis (Embden-Meyerhof pathway), glucose => pyruvate (module M00001, partly present)]
1. alpha-D-Glucose => alpha-D-Glucose 6-phosphate. ATP + alpha-D-Glucose <=> ADP + alpha-D-Glucose 6-phosphate (R01786, EC 2.7.1.2). Catalysed by glucokinase: A6122_1104. Alternatively: Polyphosphate + alpha-D-Glucose <=> Polyphosphate + alpha-D-Glucose 6-phosphate (R02189, EC 2.7.1.63). Catalysed by polyphosphate glucokinase: A6122_1386, A6122_2393.
2. alpha-D-Glucose 6-phosphate <=> D-Fructose 6-phosphate. Reaction R13199 (A6122_1250), as in step 9 of module M00004.
3. D-Fructose 6-phosphate => D-Fructose 1,6-bisphosphate. ATP + D-Fructose 6-phosphate <=> ADP + D-Fructose 1,6-bisphosphate (R00756, EC 2.7.1.11). Catalysed by ATP-dependent phosphofructokinase / diphosphate-dependent phosphofructokinase: A6122_0417.
4. D-Fructose 1,6-bisphosphate <=> Glycerone phosphate + D-Glyceraldehyde 3-phosphate (R01068, EC 4.1.2.13). Catalysed by fructose-bisphosphate aldolase, class II: A6122_1818.
5. Glycerone phosphate <=> D-Glyceraldehyde 3-phosphate. D-Glyceraldehyde 3-phosphate <=> Glycerone phosphate (R01015, EC 5.3.1.1). Catalysed by triosephosphate isomerase (TIM): A6122_1244.
6. D-Glyceraldehyde 3-phosphate <=> 3-Phospho-D-glyceroyl phosphate. Reaction R01061 or R01063.
7. 3-Phospho-D-glyceroyl phosphate <=> 3-Phospho-D-glycerate. ATP + 3-Phospho-D-glycerate <=> ADP + 3-Phospho-D-glyceroyl phosphate (R01512, EC 2.7.2.3). Catalysed by phosphoglycerate kinase: A6122_1243.
8. 3-Phospho-D-glycerate <=> 2-Phospho-D-glycerate. 2-Phospho-D-glycerate <=> 3-Phospho-D-glycerate (R01518, EC 5.4.2.11). Catalysed by 2,3-bisphosphoglycerate-dependent phosphoglycerate mutase: A6122_0730.
9. 2-Phospho-D-glycerate <=> Phosphoenolpyruvate. 2-Phospho-D-glycerate <=> Phosphoenolpyruvate + H2O (R00658, EC 4.2.1.11). Catalysed by enolase 1/2/3: A6122_0822.
10. Phosphoenolpyruvate => Pyruvate. ATP + Pyruvate <=> ADP + Phosphoenolpyruvate (R00200, EC 2.7.1.40). Catalysed by pyruvate kinase: A6122_1218.

[Reductive pentose phosphate cycle (Calvin cycle) (module M00165, partly present)]
1. CO2 + D-Ribulose 1,5-bisphosphate => 3-Phospho-D-glycerate. Reaction R00024.
2. 3-Phospho-D-glycerate <=> 3-Phospho-D-glyceroyl phosphate. Reaction R01512 (A6122_1243), as in step 7 of module M00001.
3. 3-Phospho-D-glyceroyl phosphate <=> D-Glyceraldehyde 3-phosphate. Reaction R01061 or R01063.
4. D-Glyceraldehyde 3-phosphate <=> Glycerone phosphate. Reaction R01015 (A6122_1244), as in step 5 of module M00001.
5. D-Glyceraldehyde 3-phosphate + Glycerone phosphate <=> D-Fructose 1,6-bisphosphate. Reaction R01068 (A6122_1818), as in step 4 of module M00001.
6. D-Fructose 1,6-bisphosphate => D-Fructose 6-phosphate. D-Fructose 1,6-bisphosphate + H2O <=> D-Fructose 6-phosphate + Orthophosphate (R00762, EC 3.1.3.11). Catalysed by fructose-1,6-bisphosphatase II: A6122_1817, A6122_2323.
7. D-Fructose 6-phosphate + D-Glyceraldehyde 3-phosphate <=> D-Erythrose 4-phosphate + D-Xylulose 5-phosphate. Reaction R01067 (A6122_1252), as in step 8 of module M00004.
8. D-Erythrose 4-phosphate + Glycerone phosphate => Sedoheptulose 1,7-bisphosphate. Sedoheptulose 1,7-bisphosphate <=> Glycerone phosphate + D-Erythrose 4-phosphate (R01829, EC 4.1.2.13). Catalysed by fructose-bisphosphate aldolase, class II: A6122_1818.
9. From the product of step 7: D-Erythrose 4-phosphate + D-Fructose 6-phosphate <=> Sedoheptulose 7-phosphate + D-Glyceraldehyde 3-phosphate. Reaction R08575 (A6122_1251), as in step 7 of module M00004.
10. From the product of step 8: Sedoheptulose 1,7-bisphosphate => Sedoheptulose 7-phosphate. Reaction R01845.
11. Sedoheptulose 7-phosphate + D-Glyceraldehyde 3-phosphate <=> D-Ribose 5-phosphate + D-Xylulose 5-phosphate. Reaction R01641 (A6122_1252), as in step 6 of module M00004.
12. D-Ribose 5-phosphate <=> D-Ribulose 5-phosphate. Reaction R01056 (A6122_1420), as in step 5 of module M00004.
13. From the product of step 11: D-Xylulose 5-phosphate <=> D-Ribulose 5-phosphate. Reaction R01529 (A6122_1205), as in step 4 of module M00004.
14. D-Ribulose 5-phosphate => D-Ribulose 1,5-bisphosphate. Reaction R01523.

[Further reactions]
  Acetyl-CoA => Malonyl-CoA. ATP + Acetyl-CoA + HCO3- <=> ADP + Orthophosphate + Malonyl-CoA (R00742, EC 6.4.1.2). Catalysed by acetyl-CoA/propionyl-CoA/long-chain acyl-CoA carboxylase, biotin carboxylase, biotin carboxyl carrier protein: A6122_1953.
  Propanoyl-CoA => (S)-Methylmalonyl-CoA. ATP + Propanoyl-CoA + HCO3- <=> ADP + Orthophosphate + (S)-Methylmalonyl-CoA (R01859, EC 6.4.1.3). Catalysed by acetyl-CoA/propionyl-CoA/long-chain acyl-CoA carboxylase, biotin carboxylase, biotin carboxyl carrier protein: A6122_1953; propionyl-CoA/long-chain acyl-CoA carboxylase carboxyl transferase subunit: A6122_1945.
  Acetoacetyl-CoA <=> Acetyl-CoA. 2 Acetyl-CoA <=> CoA + Acetoacetyl-CoA (R00238, EC 2.3.1.9). Catalysed by acetyl-CoA C-acetyltransferase: A6122_2000.
  Phosphoenolpyruvate => Oxaloacetate. Orthophosphate + Oxaloacetate <=> H2O + Phosphoenolpyruvate + CO2 (R00345, EC 4.1.1.31). Catalysed by phosphoenolpyruvate carboxylase: A6122_1093.
  Hydrogen peroxide => Oxygen. 2 Hydrogen peroxide <=> Oxygen + 2 H2O (R00009, EC 1.11.1.6). Catalysed by catalase: A6122_2641.
  Glycine => L-Serine. 5,10-Methylenetetrahydrofolate + Glycine + H2O <=> Tetrahydrofolate + L-Serine (R00945, EC 2.1.2.1). Catalysed by glycine hydroxymethyltransferase: A6122_0699.
  5,10-Methylenetetrahydromethanopterin => 5-Methyl-5,6,7,8-tetrahydromethanopterin. 5,10-Methylenetetrahydromethanopterin + Reduced coenzyme F420 <=> 5-Methyl-5,6,7,8-tetrahydromethanopterin + Coenzyme F420 (R04464, EC 1.5.98.2). Catalysed by 5,10-methylenetetrahydromethanopterin reductase: A6122_0692.
  Acetate => Acetyl-CoA. ATP + Acetate + CoA <=> AMP + Diphosphate + Acetyl-CoA (R00235, EC 6.2.1.1). Catalysed by acetyl-CoA synthetase: A6122_0158, A6122_2147, A6122_2850.
  10-Formyltetrahydrofolate => 5,10-Methenyltetrahydrofolate. 5,10-Methenyltetrahydrofolate + H2O <=> 10-Formyltetrahydrofolate + H+ (R01655, EC 3.5.4.9). Catalysed by methylenetetrahydrofolate dehydrogenase (NADP+) / methenyltetrahydrofolate cyclohydrolase: A6122_0700.
  5,10-Methenyltetrahydrofolate => 5,10-Methylenetetrahydrofolate. 5,10-Methylenetetrahydrofolate + NADP+ <=> 5,10-Methenyltetrahydrofolate + NADPH (R01220, EC 1.5.1.5). Catalysed by methylenetetrahydrofolate dehydrogenase (NADP+) / methenyltetrahydrofolate cyclohydrolase: A6122_0700.
  5,10-Methylenetetrahydrofolate => 5-Methyltetrahydrofolate. 5-Methyltetrahydrofolate + NAD+ <=> 5,10-Methylenetetrahydrofolate + NADH + H+ (R07168, EC 1.5.1.54). Catalysed by methylenetetrahydrofolate reductase (NADH): A6122_1006, A6122_2191.
  Propanoyl-CoA => Propenoyl-CoA. Propanoyl-CoA + Oxygen <=> Propenoyl-CoA + Hydrogen peroxide (R12356, EC 1.3.3.6). Catalysed by acyl-CoA oxidase: A6122_2500.
  D-Ribose 5-phosphate <=> 5-Phospho-alpha-D-ribose 1-diphosphate. ATP + D-Ribose 5-phosphate <=> AMP + 5-Phospho-alpha-D-ribose 1-diphosphate (R01049, EC 2.7.6.1). Catalysed by ribose-phosphate pyrophosphokinase: A6122_0808.
  Pyruvate => Acetyl-CoA. Pyruvate + CoA + NAD+ <=> Acetyl-CoA + CO2 + NADH + H+ (R00209, EC 1.2.1.104). Catalysed by pyruvate dehydrogenase E1 component: A6122_1544; dihydrolipoyl dehydrogenase: A6122_0163, A6122_1376.
  Butanoyl-CoA => Crotonoyl-CoA. Butanoyl-CoA + FAD <=> FADH2 + Crotonoyl-CoA (R01175, EC 1.3.3.6). Catalysed by acyl-CoA oxidase: A6122_2500.
  2-Oxoglutarate => Succinyl-CoA. 2-Oxoglutarate + CoA + NAD+ <=> Succinyl-CoA + CO2 + NADH + H+ (R08549, EC 1.2.1.105). Catalysed by dihydrolipoyl dehydrogenase: A6122_0163, A6122_1376; multifunctional 2-oxoglutarate metabolism enzyme: A6122_1876.
  alpha-D-Glucose 6-phosphate <=> beta-D-Fructose 6-phosphate (R02740, EC 5.3.1.9). Catalysed by glucose-6-phosphate isomerase: A6122_1250.
  L-Serine => Ammonia + Pyruvate. L-Serine <=> Pyruvate + Ammonia (R00220, EC 4.3.1.17, 4.3.1.19). Catalysed by L-serine dehydratase: A6122_0791; threonine dehydratase: A6122_1837.
  D-Gluconic acid => 6-Phospho-D-gluconate. ATP + D-Gluconic acid <=> ADP + 6-Phospho-D-gluconate (R01737, EC 2.7.1.12). Catalysed by gluconokinase: A6122_1079.
  Formaldehyde => Formate. Formaldehyde + NAD+ + H2O <=> Formate + NADH + H+ (R00604, EC 1.2.1.46). Catalysed by glutathione-independent formaldehyde dehydrogenase: A6122_2168.
  D-Glucono-1,5-lactone => D-Gluconic acid. D-Glucono-1,5-lactone + H2O <=> D-Gluconic acid (R01519, EC 3.1.1.17). Catalysed by gluconolactonase: A6122_2724.

[Modules complete in this genome]
  Serine biosynthesis, glycerate-3P => serine (M00020)
  Cysteine biosynthesis, serine => cysteine (M00021)
  Citrate cycle, first carbon oxidation, oxaloacetate => 2-oxoglutarate (M00010)
  Citrate cycle, second carbon oxidation, 2-oxoglutarate => oxaloacetate (M00011)
  Pentose phosphate pathway (Pentose phosphate cycle) (M00004)
  PRPP biosynthesis, ribose-5P => PRPP (M00005)
  Pentose phosphate pathway, oxidative phase, glucose-6P => ribulose-5P (M00006)
  Pentose phosphate pathway, non-oxidative phase, fructose-6P => ribose-5P (M00007)
  Citrate cycle (TCA cycle, Krebs cycle) (M00009)
  Glycine cleavage system (M00621)
  Phosphate acetyltransferase-acetate kinase pathway, acetyl-CoA => acetate (M00579)
  CAM (Crassulacean acid metabolism), dark (M00168)
  Methylcitrate cycle (M00982)
